Novobiocin biosynthesis in Mycobacterium tuberculosis KZN 4207
Subsystem of Path2Models BMID000000141984, a genome-scale metabolic model of Mycobacterium tuberculosis KZN 4207. It holds 2 reactions and 5 genes.
The model assigns no subsystems; reactions are grouped by the KEGG pathway of their KEGG reaction, so a group may be only a fragment of its pathway. Arrows are two-way because the pipeline did not curate directions.

1. L-tyrosine:2-oxoglutarate aminotransferase, EC 2.6.1.1, 2.6.1.5, 2.6.1.57, 2.6.1.9
   2-oxoglutarate + L-tyrosine zwitterion <=> 3-(4-hydroxyphenyl)pyruvate + L-glutamate  (intracellular)
   Genes: TBSG_01760 or TBSG_02406 or TBSG_03842

2. Prephenate:NAD+ oxidoreductase(decarboxylating), EC 1.3.1.12, 1.3.1.43, 1.3.1.52
   prephenate + NAD(+) <=> NADH(2-) + CO(2) + 3-(4-hydroxyphenyl)pyruvate  (intracellular)
   Genes: TBSG_03822 or MetaCyc_GH4Y_3868_MONOMER

Genes: TBSG_01760, TBSG_02406, TBSG_03842, TBSG_03822, MetaCyc_GH4Y_3868_MONOMER